One subsystem of Pseudomonas putida KT2440 (brsynth/rptools), a genome-scale metabolic model of Pseudomonas putida KT2440: 8 reactions and 8 genes.

- indole + D-glyceraldehyde 3-phosphate <-> (1S,2R)-1-C-(indol-3-yl)glycerol 3-phosphate in the cytoplasm. R166F3A71 (EC 4.1.2.8, 4.2.1.20), encoded by TRPA_PSEPK.
- H2O + D-glyceraldehyde 3-phosphate + L-tryptophan <-> L-serine + (1S,2R)-1-C-(indol-3-yl)glycerol 3-phosphate in the cytoplasm. R14957F70 (EC 4.2.1.20), encoded by TRPA_PSEPK and TRPB_PSEPK.
- indole + L-serine -> H2O + L-tryptophan in the cytoplasm. RA28EF8C0 (EC 4.2.1.122, 4.2.1.20), encoded by TRPB_PSEPK.
- 1-(2-carboxyphenylamino)-1-deoxy-D-ribulose 5-phosphate <-> N-(5-phospho-beta-D-ribosyl)anthranilate in the cytoplasm. R19DC042B (EC 5.3.1.24), encoded by TRPF_PSEPK.
- 1-(5-phospho-beta-D-ribosyl)-5-[(5-phospho-beta-D-ribosylamino)methylideneamino]imidazole-4-carboxamide -> 5-[(5-phospho-1-deoxy-D-ribulos-1-ylimino)methylamino]-1-(5-phospho-beta-D-ribosyl)imidazole-4-carboxamide in the cytoplasm. R23B5E05B (EC 5.3.1.16), encoded by HIS4_PSEPK.
- H(+) + 1-(2-carboxyphenylamino)-1-deoxy-D-ribulose 5-phosphate -> CO2 + H2O + (1S,2R)-1-C-(indol-3-yl)glycerol 3-phosphate in the cytoplasm. R56C031C8 (EC 4.1.1.48), encoded by TRPC_PSEPK.
- chorismate + L-glutamine -> H(+) + anthranilate + pyruvate + L-glutamate in the cytoplasm. REB98E4CB (EC 4.1.3.27), encoded by Q88QR8_PSEPK and Q88QS1_PSEPK.
- anthranilate + 5-phospho-alpha-D-ribose 1-diphosphate -> diphosphate + N-(5-phospho-beta-D-ribosyl)anthranilate in the cytoplasm. R10DA26CA (EC 2.4.2.18), encoded by TRPD_PSEPK.

Genes: TRPD_PSEPK, TRPA_PSEPK, TRPB_PSEPK, TRPF_PSEPK, HIS4_PSEPK, TRPC_PSEPK, Q88QR8_PSEPK, Q88QS1_PSEPK

Subsystem: seed:Tryptophan synthesis